THF biosynthesis in Arabidopsis thaliana
Subsystem of Model Exported from COBRA Toolbox (emilpaulitz/PCM), a genome-scale metabolic model of Arabidopsis thaliana. It holds 6 reactions.

- 5,6,7,8-Tetrahydrofolate [cytosol] + THF biosynthesis ex-/import constraint [chloroplast] ⇌ 5,6,7,8-Tetrahydrofolate [chloroplast]. Tr_THF, no gene assigned. 10.1111/j.1399-3054.2006.00587.x
- Adenosine 5-triphosphate + Glutamate + 2 H+, proton + 5,6,7,8-Tetrahydrofolate ⇌ Adenosine 5-diphosphate + Orthophosphate + THF-L-glutamate; Tetrahydropteroyldiglutamate; in the chloroplast. Folylpolyglutamate synthase, second glutamate (EC 6.3.2.17), no gene assigned. KEGG R00942; MetaNetX MNXR143412.
- Adenosine 5-triphosphate + Glutamate + THF-L-glutamate; Tetrahydropteroyldiglutamate; ⇌ Adenosine 5-diphosphate + Orthophosphate + Tetrahydropteroyltri-L-glutamate in the chloroplast. Folylpolyglutamate synthase, third glutamate (EC 6.3.2.17), no gene assigned. KEGG R04241.
- Glutamine + H+, proton + Chorismate → Glutamate + 4-Amino-4-deoxychorismate in the chloroplast. chorismate:L-glutamine aminotransferase; 2.6.1.85, no gene assigned. Rhea 11672, 11673; KEGG R01716; MetaNetX MNXR95440.
- 4-Amino-4-deoxychorismate → Pyruvate + H+, proton + 4-Aminobenzoate; p-ABA in the chloroplast. 4-amino-4-deoxychorismate pyruvate-lyase; 4.1.3.38, no gene assigned. Rhea 16201, 16202; KEGG R05553; MetaNetX MNXR95436.
- 4-Aminobenzoate; p-ABA [chloroplast] → 4-Aminobenzoate; p-ABA [cytosol] + THF biosynthesis ex-/import constraint [chloroplast]. p-ABA transporter, precursor for THF production, no gene assigned. 10.1111/j.1399-3054.2006.00587.x